Cardiolipin Biosynthesis CL(14:0/14:0/18:4(6Z,9Z,12Z,15Z)/18:4(6Z,9Z,12Z,15Z)) (SMP0273376)

Organism: Mus musculus
Category: Metabolite Pathway / Metabolic

Summary:
Cardiolipin (CL) is an important component of the inner mitochondrial membrane where it constitutes about 20% of the total lipid composition. It is essential for the optimal function of numerous enzymes that are involved in mitochondrial energy metabolism (Wikipedia). Cardiolipin biosynthesis occurs mainly in the mitochondria, but there also exists an alternative synthesis route for CDP-diacylglycerol that takes place in the endoplasmic reticulum. This second route may supplement this pathway. All membrane-localized enzymes are coloured dark green in the image. First, dihydroxyacetone phosphate (or glycerone phosphate) from glycolysis is used by the cytosolic enzyme glycerol-3-phosphate dehydrogenase [NAD(+)] to synthesize sn-glycerol 3-phosphate. Second, the mitochondrial outer membrane enzyme glycerol-3-phosphate acyltransferase esterifies an acyl-group to the sn-1 position of sn-glycerol 3-phosphate to form 1-acyl-sn-glycerol 3-phosphate (lysophosphatidic acid or LPA). Third, the enzyme 1-acyl-sn-glycerol-3-phosphate acyltransferase converts LPA into phosphatidic acid (PA or 1,2-diacyl-sn-glycerol 3-phosphate) by esterifying an acyl-group to the sn-2 position of the glycerol backbone. PA is then transferred to the inner mitochondrial membrane to continue cardiolipin synthesis. Fourth, magnesium-dependent phosphatidate cytidylyltransferase catalyzes the conversion of PA into CDP-diacylglycerol. Fifth, CDP-diacylglycerol--glycerol-3-phosphate 3-phosphatidyltransferase synthesizes phosphatidylglycerophosphate (PGP). Sixth, phosphatidylglycerophosphatase and protein-tyrosine phosphatase dephosphorylates PGP to form phosphatidylglycerol (PG). Last, cardiolipin synthase catalyzes the synthesis of cardiolipin by transferring a phosphatidyl group from a second CDP-diacylglycerol to PG. It requires a divalent metal cation cofactor.

References:
PMID 3027100, PMID 3755721, PMID 3015943, PMID 1721057, PMID 16682971, PMID 16141072